# Terpenoid backbone biosynthesis - Streptomyces sp. HP-A2021
KEGG pathway sthp00900
Organism: Streptomyces sp. HP-A2021 (Prokaryotes > Bacteria > Actinomycetota > Streptomyces)
Projected from a reference pathway through KEGG orthologs, so not all of it need apply to this organism.
Only part of this genome's gene assignments is listed here.
Class: Metabolism > Metabolism of terpenoids and polyketides

[C5 isoprenoid biosynthesis, non-mevalonate pathway (module M00096, complete in this genome)]
Step 1: D-Glyceraldehyde 3-phosphate + Pyruvate <=> 1-Deoxy-D-xylulose 5-phosphate. Reaction R05636.
Step 2: 1-Deoxy-D-xylulose 5-phosphate => 2-C-Methyl-D-erythritol 4-phosphate. 2-C-Methyl-D-erythritol 4-phosphate + NADP+ <=> 1-Deoxy-D-xylulose 5-phosphate + NADPH + H+ (R05688, EC 1.1.1.267). Catalysed by 1-deoxy-D-xylulose-5-phosphate reductoisomerase: dxr (MQE23_12855).
Step 3: 2-C-Methyl-D-erythritol 4-phosphate => 4-(Cytidine 5'-diphospho)-2-C-methyl-D-erythritol. 2-C-Methyl-D-erythritol 4-phosphate + CTP <=> 4-(Cytidine 5'-diphospho)-2-C-methyl-D-erythritol + Diphosphate (R05633, EC 2.7.7.60). Catalysed by 2-C-methyl-D-erythritol 4-phosphate cytidylyltransferase: ispD (MQE23_24440).
Step 4: 4-(Cytidine 5'-diphospho)-2-C-methyl-D-erythritol => 2-Phospho-4-(cytidine 5'-diphospho)-2-C-methyl-D-erythritol. Reaction R05634.
Step 5: 2-Phospho-4-(cytidine 5'-diphospho)-2-C-methyl-D-erythritol => 2-C-Methyl-D-erythritol 2,4-cyclodiphosphate. Reaction R05637.
Step 6: 2-C-Methyl-D-erythritol 2,4-cyclodiphosphate => 1-Hydroxy-2-methyl-2-butenyl 4-diphosphate. 2-C-Methyl-D-erythritol 2,4-cyclodiphosphate + 2 Reduced ferredoxin <=> 1-Hydroxy-2-methyl-2-butenyl 4-diphosphate + H2O + 2 Oxidized ferredoxin (R08689, EC 1.17.7.1). Catalysed by (E)-4-hydroxy-3-methylbut-2-enyl-diphosphate synthase: ispG (MQE23_07130), ispG (MQE23_12845). Alternatively: 1-Hydroxy-2-methyl-2-butenyl 4-diphosphate + H2O + Oxidized flavodoxin <=> 2-C-Methyl-D-erythritol 2,4-cyclodiphosphate + Reduced flavodoxin (R10859, EC 1.17.7.3). Catalysed by (E)-4-hydroxy-3-methylbut-2-enyl-diphosphate synthase: ispG.
Step 7: 1-Hydroxy-2-methyl-2-butenyl 4-diphosphate => Isopentenyl diphosphate. Reaction R05884.
Step 8: Isopentenyl diphosphate <=> Dimethylallyl diphosphate. Reaction R01123.

[C10-C20 isoprenoid biosynthesis, bacteria (module M00364, partly present)]
Step 1: Dimethylallyl diphosphate + Isopentenyl diphosphate => Geranyl diphosphate. Dimethylallyl diphosphate + Isopentenyl diphosphate <=> Diphosphate + Geranyl diphosphate (R01658, EC 2.5.1.1). Catalysed by geranylgeranyl diphosphate synthase, type I: MQE23_00845.
Step 2: Geranyl diphosphate + Isopentenyl diphosphate => trans,trans-Farnesyl diphosphate. Geranyl diphosphate + Isopentenyl diphosphate <=> Diphosphate + trans,trans-Farnesyl diphosphate (R02003, EC 2.5.1.10). Catalysed by geranylgeranyl diphosphate synthase, type I: MQE23_00845.
Step 3: trans,trans-Farnesyl diphosphate + Isopentenyl diphosphate => Geranylgeranyl diphosphate. trans,trans-Farnesyl diphosphate + Isopentenyl diphosphate <=> Diphosphate + Geranylgeranyl diphosphate (R02061, EC 2.5.1.29). Catalysed by geranylgeranyl diphosphate synthase, type I: MQE23_00845.

[Modules complete in this genome]
- C5 isoprenoid biosynthesis, non-mevalonate pathway (M00096)
